A KEGG organism pathway
Organism: Mannheimia granulomatis (Prokaryotes > Bacteria > other Gammaproteobacteria > Mannheimia)
Genes are placed on KEGG's reference pathway by orthology. The organism may not use every step.
Only part of this genome's gene assignments is listed here.

[Reaction sequence 1 (genes listed for only part of it)]
1) Chorismate <=> Isochorismate (R01717, EC 5.4.4.2). Catalysed by menaquinone-specific isochorismate synthase: A4G16_06455.
2) Isochorismate => 2-Succinyl-5-enolpyruvyl-6-hydroxy-3-cyclohexene-1-carboxylate. Reaction R08165.
3) 2-Succinyl-5-enolpyruvyl-6-hydroxy-3-cyclohexene-1-carboxylate => (1R,6R)-6-Hydroxy-2-succinylcyclohexa-2,4-diene-1-carboxylate. Reaction R08166.
4) (1R,6R)-6-Hydroxy-2-succinylcyclohexa-2,4-diene-1-carboxylate => 2-Succinylbenzoate. Reaction R04031.
5) 2-Succinylbenzoate => 2-Succinylbenzoyl-CoA. ATP + 2-Succinylbenzoate + CoA <=> AMP + Diphosphate + 2-Succinylbenzoyl-CoA (R04030, EC 6.2.1.26). Catalysed by o-succinylbenzoate---CoA ligase: A4G16_03645.
6) 2-Succinylbenzoyl-CoA => 1,4-Dihydroxy-2-naphthoyl-CoA. 2-Succinylbenzoyl-CoA <=> 1,4-Dihydroxy-2-naphthoyl-CoA + H2O (R07263, EC 4.1.3.36). Catalysed by naphthoate synthase: A4G16_08655.
7) 1,4-Dihydroxy-2-naphthoyl-CoA => 1,4-Dihydroxy-2-naphthoate. 1,4-Dihydroxy-2-naphthoyl-CoA + H2O <=> 1,4-Dihydroxy-2-naphthoate + CoA (R07262, EC 3.1.2.28). Catalysed by 1,4-dihydroxy-2-naphthoyl-CoA hydrolase: A4G16_08770.
8) 1,4-Dihydroxy-2-naphthoate + all-trans-Polyprenyl diphosphate => Demethylmenaquinol. Reaction R10757.
9) Demethylmenaquinol => Menaquinol. Demethylmenaquinol + S-Adenosyl-L-methionine <=> Menaquinol + S-Adenosyl-L-homocysteine (R09736, EC 2.1.1.163). Catalysed by demethylmenaquinone methyltransferase / 2-methoxy-6-polyprenyl-1,4-benzoquinol methylase: A4G16_08465.

[Reaction sequence 2 (genes listed for only part of it)]
1) Chorismate <=> 4-Hydroxybenzoate. 4-Hydroxybenzoate + Pyruvate <=> Chorismate (R01302, EC 4.1.3.40). Catalysed by chorismate lyase: A4G16_09570.
2) 4-Hydroxybenzoate + all-trans-Polyprenyl diphosphate => 4-Hydroxy-3-polyprenylbenzoate. Reaction R05000.
3) 4-Hydroxy-3-polyprenylbenzoate => 2-Polyprenylphenol. 2-Polyprenylphenol + CO2 <=> 4-Hydroxy-3-polyprenylbenzoate (R04985, EC 4.1.1.98). Catalysed by 4-hydroxy-3-polyprenylbenzoate decarboxylase: A4G16_07260; flavin prenyltransferase: A4G16_04650.
4) 2-Polyprenylphenol => 2-Polyprenyl-6-hydroxyphenol. Reaction R08768.
5) 2-Polyprenyl-6-hydroxyphenol => 2-Polyprenyl-6-methoxyphenol. Reaction R08769.
6) 2-Polyprenyl-6-methoxyphenol => 2-Methoxy-6-all-trans-polyprenyl-1,4-benzoquinol. 2-Polyprenyl-6-methoxyphenol + Oxygen <=> 2-Methoxy-6-all-trans-polyprenyl-1,4-benzoquinol + H2O (R12658, EC 1.14.13.-). Catalysed by 2-octaprenyl-6-methoxyphenol hydroxylase: A4G16_01930.
7) 2-Methoxy-6-all-trans-polyprenyl-1,4-benzoquinol => 5-Methoxy-2-methyl-3-(all-trans-polyprenyl)benzene-1,4-diol. S-Adenosyl-L-methionine + 2-Methoxy-6-all-trans-polyprenyl-1,4-benzoquinol <=> S-Adenosyl-L-homocysteine + 5-Methoxy-2-methyl-3-(all-trans-polyprenyl)benzene-1,4-diol (R09737, EC 2.1.1.201). Catalysed by demethylmenaquinone methyltransferase / 2-methoxy-6-polyprenyl-1,4-benzoquinol methylase: A4G16_08465.
8) 5-Methoxy-2-methyl-3-(all-trans-polyprenyl)benzene-1,4-diol => 3-Demethylubiquinol. 5-Methoxy-2-methyl-3-(all-trans-polyprenyl)benzene-1,4-diol + Reduced acceptor + Oxygen <=> 3-Demethylubiquinol + Acceptor + H2O (R12067, EC 1.14.99.60). Catalysed by 3-demethoxyubiquinol 3-hydroxylase: ubiF (A4G16_09020).
9) 3-Demethylubiquinol => Ubiquinol. Reaction R12657.

[Reaction sequence 3]
1) Octanoyl-[acp] => [Lipoyl-carrier protein E2]-N6-octanoyl-L-lysine. Octanoyl-[acp] + Lipoyl-carrier protein E2 <=> [Lipoyl-carrier protein E2]-N6-octanoyl-L-lysine + Acyl-carrier protein (R12427, EC 2.3.1.181). Catalysed by lipoyl(octanoyl) transferase: A4G16_09400.
2) [Lipoyl-carrier protein E2]-N6-octanoyl-L-lysine => Enzyme N6-(dihydrolipoyl)lysine. [Lipoyl-carrier protein E2]-N6-octanoyl-L-lysine + [Fe-S] cluster scaffold protein carrying a [4Fe-4S]2+ cluster + 2 S-Adenosyl-L-methionine + 2 Reduced [2Fe-2S] ferredoxin + 8 H+ <=> Enzyme N6-(dihydrolipoyl)lysine + [Fe-S] cluster scaffold protein + 2 Hydrogen sulfide + 4 Fe2+ + 2 L-Methionine + 2 5'-Deoxyadenosine + 2 Oxidized [2Fe-2S] ferredoxin (R12423, EC 2.8.1.8). Catalysed by lipoyl synthase: A4G16_09395.
3) From the substrate of step 1: Octanoyl-[acp] => [Glycine cleavage system H]-N6-octanoyl-L-lysine. Octanoyl-[acp] + Glycine cleavage system H <=> [Glycine cleavage system H]-N6-octanoyl-L-lysine + Acyl-carrier protein (R12428, EC 2.3.1.181). Catalysed by lipoyl(octanoyl) transferase: A4G16_09400.
4) [Glycine cleavage system H]-N6-octanoyl-L-lysine => Dihydrolipoylprotein. [Glycine cleavage system H]-N6-octanoyl-L-lysine + [Fe-S] cluster scaffold protein carrying a [4Fe-4S]2+ cluster + 2 S-Adenosyl-L-methionine + 2 Reduced [2Fe-2S] ferredoxin + 8 H+ <=> Dihydrolipoylprotein + [Fe-S] cluster scaffold protein + 2 Hydrogen sulfide + 4 Fe2+ + 2 L-Methionine + 2 5'-Deoxyadenosine + 2 Oxidized [2Fe-2S] ferredoxin (R12424, EC 2.8.1.8). Catalysed by lipoyl synthase: A4G16_09395.

[Reaction sequence 4 (genes listed for only part of it)]
1) IMP => N6-(1,2-Dicarboxyethyl)-AMP. GTP + IMP + L-Aspartate <=> GDP + Orthophosphate + N6-(1,2-Dicarboxyethyl)-AMP (R01135, EC 6.3.4.4). Catalysed by adenylosuccinate synthase: A4G16_02140.
2) N6-(1,2-Dicarboxyethyl)-AMP => AMP. N6-(1,2-Dicarboxyethyl)-AMP <=> Fumarate + AMP (R01083, EC 4.3.2.2). Catalysed by adenylosuccinate lyase: A4G16_03380.
3) AMP => ADP. ATP + AMP <=> 2 ADP (R00127, EC 2.7.4.3). Catalysed by adenylate kinase: A4G16_06670.
4) ADP => ATP. Reaction R00331.

[Reaction sequence 5 (genes listed for only part of it)]
1) Pimeloyl-[acyl-carrier protein] => 8-Amino-7-oxononanoate. Pimeloyl-[acyl-carrier protein] + L-Alanine <=> 8-Amino-7-oxononanoate + Acyl-carrier protein + CO2 (R10124, EC 2.3.1.47). Catalysed by 8-amino-7-oxononanoate synthase: A4G16_00030.
2) New starting compound: Pimeloyl-CoA => 8-Amino-7-oxononanoate. Pimeloyl-CoA + L-Alanine <=> 8-Amino-7-oxononanoate + CoA + CO2 (R03210, EC 2.3.1.47). Catalysed by 8-amino-7-oxononanoate synthase: A4G16_00030.
3) 8-Amino-7-oxononanoate => 7,8-Diaminononanoate. S-Adenosyl-L-methionine + 8-Amino-7-oxononanoate <=> S-Adenosyl-4-methylthio-2-oxobutanoate + 7,8-Diaminononanoate (R03231, EC 2.6.1.62). Catalysed by adenosylmethionine---8-amino-7-oxononanoate aminotransferase: A4G16_00035.
4) 7,8-Diaminononanoate => Dethiobiotin. ATP + 7,8-Diaminononanoate + CO2 <=> ADP + Orthophosphate + Dethiobiotin (R03182, EC 6.3.3.3). Catalysed by dethiobiotin synthetase: A4G16_04260.
5) Dethiobiotin => Biotin. Reaction R01078.

[Further reactions]
  L-Glutamate => L-Glutamyl-tRNA(Glu). tRNA(Glu) + L-Glutamate + ATP <=> L-Glutamyl-tRNA(Glu) + Diphosphate + AMP (R05578, EC 6.1.1.17). Catalysed by glutamyl-tRNA synthetase: A4G16_07140.
  (S)-4-Amino-5-oxopentanoate => 5-Aminolevulinate. 5-Aminolevulinate <=> (S)-4-Amino-5-oxopentanoate (R02272, EC 5.4.3.8). Catalysed by glutamate-1-semialdehyde 2,1-aminomutase: A4G16_10655.
  Coproporphyrinogen III => Protoporphyrinogen IX. Coproporphyrinogen III + 2 S-Adenosyl-L-methionine <=> Protoporphyrinogen IX + 2 CO2 + 2 L-Methionine + 2 5'-Deoxyadenosine (R06895, EC 1.3.98.3). Catalysed by oxygen-independent coproporphyrinogen III oxidase: A4G16_02840.
  Malonyl-[acp] methyl ester => 3-Ketoglutaryl-[acp] methyl ester. Malonyl-[acp] methyl ester + Malonyl-[acyl-carrier protein] <=> 3-Ketoglutaryl-[acp] methyl ester + CO2 + Acyl-carrier protein (R10115, EC 2.3.1.41). Catalysed by 3-oxoacyl-[acyl-carrier-protein] synthase I: A4G16_00495.
  3-Ketoglutaryl-[acp] methyl ester => 3-Hydroxyglutaryl-[acp] methyl ester. 3-Ketoglutaryl-[acp] methyl ester + NADPH + H+ <=> 3-Hydroxyglutaryl-[acp] methyl ester + NADP+ (R10116, EC 1.1.1.100). Catalysed by 3-oxoacyl-[acyl-carrier protein] reductase: fabG (A4G16_08540).
  Glutaryl-[acp] methyl ester => 3-Ketopimeloyl-[acp] methyl ester. Glutaryl-[acp] methyl ester + Malonyl-[acyl-carrier protein] <=> 3-Ketopimeloyl-[acp] methyl ester + CO2 + Acyl-carrier protein (R10119, EC 2.3.1.41). Catalysed by 3-oxoacyl-[acyl-carrier-protein] synthase I: A4G16_00495.
  3-Ketopimeloyl-[acp] methyl ester => 3-Hydroxypimeloyl-[acp] methyl ester. 3-Ketopimeloyl-[acp] methyl ester + NADPH + H+ <=> 3-Hydroxypimeloyl-[acp] methyl ester + NADP+ (R10120, EC 1.1.1.100). Catalysed by 3-oxoacyl-[acyl-carrier protein] reductase: fabG.
  GTP => 2,5-Diamino-6-(5-phospho-D-ribosylamino)pyrimidin-4(3H)-one. GTP + 4 H2O <=> Formate + 2,5-Diamino-6-(5-phospho-D-ribosylamino)pyrimidin-4(3H)-one + 2 Orthophosphate (R00425, EC 3.5.4.25). Catalysed by 3,4-dihydroxy 2-butanone 4-phosphate synthase / GTP cyclohydrolase II: A4G16_05600.
  D-Ribulose 5-phosphate => L-3,4-Dihydroxybutan-2-one 4-phosphate. D-Ribulose 5-phosphate <=> L-3,4-Dihydroxybutan-2-one 4-phosphate + Formate (R07281, EC 4.1.99.12). Catalysed by 3,4-dihydroxy 2-butanone 4-phosphate synthase / GTP cyclohydrolase II: A4G16_05600.
  Riboflavin => FMN. ATP + Riboflavin <=> ADP + FMN (R00549, EC 2.7.1.26). Catalysed by riboflavin kinase / FMN adenylyltransferase: A4G16_01620.
  FMN => FAD. ATP + FMN <=> Diphosphate + FAD (R00161, EC 2.7.7.2). Catalysed by riboflavin kinase / FMN adenylyltransferase: A4G16_01620.
  Adenylyl-[sulfur-carrier protein] => Thiocarboxy-[sulfur-carrier protein]. [Enzyme]-S-sulfanylcysteine + Adenylyl-[sulfur-carrier protein] + Reduced acceptor <=> AMP + Thiocarboxy-[sulfur-carrier protein] + [Enzyme]-cysteine + Acceptor (R07461, EC 2.8.1.4). Catalysed by tRNA uracil 4-sulfurtransferase: A4G16_02745.
  4-Amino-2-methyl-5-(phosphooxymethyl)pyrimidine => 4-Amino-5-hydroxymethyl-2-methylpyrimidine diphosphate. ATP + 4-Amino-2-methyl-5-(phosphooxymethyl)pyrimidine <=> ADP + 4-Amino-5-hydroxymethyl-2-methylpyrimidine diphosphate (R04509, EC 2.7.4.7). Catalysed by hydroxymethylpyrimidine kinase / phosphomethylpyrimidine kinase / thiamine-phosphate diphosphorylase: A4G16_00185.
  4-Amino-5-hydroxymethyl-2-methylpyrimidine diphosphate + 2-(2-Carboxy-4-methylthiazol-5-yl)ethyl phosphate => Thiamin monophosphate. 4-Amino-5-hydroxymethyl-2-methylpyrimidine diphosphate + 2-(2-Carboxy-4-methylthiazol-5-yl)ethyl phosphate <=> Thiamin monophosphate + Diphosphate + CO2 (R10712, EC 2.5.1.3). Catalysed by hydroxymethylpyrimidine kinase / phosphomethylpyrimidine kinase / thiamine-phosphate diphosphorylase: A4G16_00185.
  Thiamin monophosphate => Thiamin diphosphate. ATP + Thiamin monophosphate <=> ADP + Thiamin diphosphate (R00617, EC 2.7.4.16). Catalysed by thiamine-monophosphate kinase: A4G16_06580.
  7,8-Dihydroneopterin => 6-(Hydroxymethyl)-7,8-dihydropterin. 7,8-Dihydroneopterin <=> Glycolaldehyde + 6-(Hydroxymethyl)-7,8-dihydropterin (R03504, EC 4.1.2.25). Catalysed by 7,8-dihydroneopterin aldolase/epimerase/oxygenase: A4G16_01960.
  D-Glucose 1-phosphate => UDP-glucose. UTP + D-Glucose 1-phosphate <=> Diphosphate + UDP-glucose (R00289, EC 2.7.7.9). Catalysed by UTP--glucose-1-phosphate uridylyltransferase: A4G16_03715.
  2-Oxo-3-hydroxy-4-phosphobutanoate <=> O-Phospho-4-hydroxy-L-threonine. O-Phospho-4-hydroxy-L-threonine + 2-Oxoglutarate <=> 2-Oxo-3-hydroxy-4-phosphobutanoate + L-Glutamate (R05085, EC 2.6.1.52). Catalysed by phosphoserine aminotransferase: A4G16_03915.
  D-4'-Phosphopantothenate => (R)-4'-Phosphopantothenoyl-L-cysteine. CTP + D-4'-Phosphopantothenate + L-Cysteine <=> CMP + Diphosphate + (R)-4'-Phosphopantothenoyl-L-cysteine (R04231, EC 6.3.2.5). Catalysed by phosphopantothenoylcysteine decarboxylase / phosphopantothenate---cysteine ligase: A4G16_07990.
  (R)-4'-Phosphopantothenoyl-L-cysteine => Pantetheine 4'-phosphate. (R)-4'-Phosphopantothenoyl-L-cysteine <=> Pantetheine 4'-phosphate + CO2 (R03269, EC 4.1.1.36). Catalysed by phosphopantothenoylcysteine decarboxylase / phosphopantothenate---cysteine ligase: A4G16_07990.
  L-Glutamine => Carbamoyl phosphate. 2 ATP + L-Glutamine + HCO3- + H2O <=> 2 ADP + Orthophosphate + L-Glutamate + Carbamoyl phosphate (R00575, EC 6.3.5.5). Catalysed by carbamoyl-phosphate synthase large subunit: A4G16_05210; carbamoyl-phosphate synthase small subunit: A4G16_05205.
  L-Valine <=> 3-Methyl-2-oxobutanoic acid. L-Valine + 2-Oxoglutarate <=> 3-Methyl-2-oxobutanoic acid + L-Glutamate (R01214, EC 2.6.1.42). Catalysed by branched-chain amino acid aminotransferase: A4G16_01130.
  GTP => (8S)-3',8-Cyclo-7,8-dihydroguanosine 5'-triphosphate. GTP + S-Adenosyl-L-methionine + Reduced acceptor <=> (8S)-3',8-Cyclo-7,8-dihydroguanosine 5'-triphosphate + 5'-Deoxyadenosine + L-Methionine + Acceptor (R09394, EC 4.1.99.22). Catalysed by GTP 3',8-cyclase: moaA (A4G16_04440).
  Precursor Z => Molybdopterin. Precursor Z + 2 Thiocarboxy-[sulfur-carrier protein] <=> Molybdopterin + 2 Sulfur-carrier protein (R09395, EC 2.8.1.12). Catalysed by molybdopterin synthase catalytic subunit: moaE (A4G16_04455).
  8-Amino-7-(carboxyamino)nonanoate => Dethiobiotin. 8-Amino-7-(carboxyamino)nonanoate + ATP <=> Dethiobiotin + ADP + Orthophosphate (R12934, EC 6.3.3.3). Catalysed by dethiobiotin synthetase: A4G16_04260.
  UTP => CTP. ATP + UTP + Ammonia <=> ADP + Orthophosphate + CTP (R00571, EC 6.3.4.2). Catalysed by CTP synthase: A4G16_06900.
  UTP => CTP. ATP + UTP + L-Glutamine + H2O <=> ADP + Orthophosphate + CTP + L-Glutamate (R00573, EC 6.3.4.2). Catalysed by CTP synthase: A4G16_06900.
  Tetrahydrofolate => 5,10-Methylenetetrahydrofolate. 5,10-Methylenetetrahydrofolate + Glycine + H2O <=> Tetrahydrofolate + L-Serine (R00945, EC 2.1.2.1). Catalysed by glycine hydroxymethyltransferase: glyA (A4G16_00500).
  L-Glutamate => gamma-L-Glutamyl-L-cysteine. ATP + L-Glutamate + L-Cysteine <=> ADP + Orthophosphate + gamma-L-Glutamyl-L-cysteine (R00894, EC 6.3.2.2). Catalysed by glutamate---cysteine ligase: A4G16_07540.
  7,8-Dihydroneopterin 3'-triphosphate => Dihydroneopterin phosphate. 7,8-Dihydroneopterin 3'-triphosphate + H2O <=> Dihydroneopterin phosphate + Diphosphate (R04638, EC 3.6.1.67). Catalysed by dihydroneopterin triphosphate diphosphatase: A4G16_00325.
  Chorismate => 4-Amino-4-deoxychorismate. Chorismate + L-Glutamine <=> 4-Amino-4-deoxychorismate + L-Glutamate (R01716, EC 2.6.1.85). Catalysed by para-aminobenzoate synthetase component I: A4G16_00715.
  7,8-Dihydroneopterin 3'-triphosphate => 6-Pyruvoyltetrahydropterin. 7,8-Dihydroneopterin 3'-triphosphate <=> 6-Pyruvoyltetrahydropterin + Triphosphate (R04286, EC 4.2.3.12). Catalysed by 6-pyruvoyltetrahydropterin/6-carboxytetrahydropterin synthase: A4G16_06470.
  4-Methyl-5-(2-phosphooxyethyl)thiazole + 4-Amino-5-hydroxymethyl-2-methylpyrimidine diphosphate => Thiamin monophosphate. 4-Amino-5-hydroxymethyl-2-methylpyrimidine diphosphate + 4-Methyl-5-(2-phosphooxyethyl)thiazole <=> Diphosphate + Thiamin monophosphate (R03223, EC 2.5.1.3). Catalysed by hydroxymethylpyrimidine kinase / phosphomethylpyrimidine kinase / thiamine-phosphate diphosphorylase: A4G16_00185.
  4-Amino-5-hydroxymethyl-2-methylpyrimidine => 4-Amino-2-methyl-5-(phosphooxymethyl)pyrimidine. ATP + 4-Amino-5-hydroxymethyl-2-methylpyrimidine <=> ADP + 4-Amino-2-methyl-5-(phosphooxymethyl)pyrimidine (R03471, EC 2.7.1.49). Catalysed by hydroxymethylpyrimidine kinase / phosphomethylpyrimidine kinase / thiamine-phosphate diphosphorylase: A4G16_00185.
  5-(2-Hydroxyethyl)-4-methylthiazole => 4-Methyl-5-(2-phosphooxyethyl)thiazole. ATP + 5-(2-Hydroxyethyl)-4-methylthiazole <=> ADP + 4-Methyl-5-(2-phosphooxyethyl)thiazole (R04448, EC 2.7.1.50). Catalysed by hydroxyethylthiazole kinase: A4G16_00205.
  Enzyme N6-(dihydrolipoyl)lysine <=> Enzyme N6-(lipoyl)lysine. Enzyme N6-(dihydrolipoyl)lysine + NAD+ <=> Enzyme N6-(lipoyl)lysine + NADH + H+ (R07618, EC 1.8.1.4). Catalysed by dihydrolipoyl dehydrogenase: A4G16_03910.
  L-Methionine => S-Adenosyl-L-methionine. Orthophosphate + Diphosphate + S-Adenosyl-L-methionine <=> ATP + L-Methionine + H2O (R00177, EC 2.5.1.6). Catalysed by S-adenosylmethionine synthetase: A4G16_01830.
  L-Cysteine => [Enzyme]-S-sulfanylcysteine. [Enzyme]-cysteine + L-Cysteine <=> [Enzyme]-S-sulfanylcysteine + L-Alanine (R07460, EC 2.8.1.7). Catalysed by cysteine desulfurase: A4G16_05260.

[Other genes on the map]
  A4G16_01035: 2-amino-4-hydroxy-6-hydroxymethyldihydropteridine diphosphokinase [K00950; EC 2.7.6.3]

Name of this pathway: Biosynthesis of cofactors - Mannheimia granulomatis
KEGG pathway mgra01240
Class: Pathway map

[Modules complete in this genome]
  Adenine ribonucleotide biosynthesis, IMP => ADP,ATP (M00049)
  Menaquinone biosynthesis, chorismate (+ polyprenyl-PP) => menaquinol (M00116)
  Ubiquinone biosynthesis, prokaryotes, chorismate (+ polyprenyl-PP) => ubiquinol (M00117)
  Coenzyme A biosynthesis, pantothenate => CoA (M00120)
  Heme biosynthesis, plants and bacteria, glutamate => heme (M00121)
  Pimeloyl-ACP biosynthesis, BioC-BioH pathway, malonyl-ACP => pimeloyl-ACP (M00572)
  Lipoic acid biosynthesis, plants and bacteria, octanoyl-ACP => dihydrolipoyl-E2/H (M00881)
